Purine and Pyrimidine Biosynthesis in Bacillus subtilis subsp. subtilis str. 168
Subsystem of ah1.chip10.200301_constrained (YahyaFarooqi/AntiGEM), a genome-scale metabolic model of Bacillus subtilis subsp. subtilis str. 168. It holds 16 reactions and 15 genes.
The model file names no subsystems; reactions are grouped by the subsystem or pathway that their identifiers have in BiGG, VMH, KEGG or MetaCyc, so a group may be only a fragment of its pathway.

1. Aspartate carbamoyltransferase, EC 2.1.3.2
   L-Aspartate + Carbamoyl phosphate -> N-Carbamoyl-L-aspartate + H+ + Phosphate  (cytosol)
   Genes: pyrB [BSU15490]

2. Dihydroorotase, EC 3.5.2.3
   N-Carbamoyl-L-aspartate + H+ -> (S)-Dihydroorotate + H2O  (cytosol)
   Genes: pyrC [BSU15500]

3. Dihydoorotic acid dehydrogenase  irreversible, EC 1.3.99.11
   (S)-Dihydroorotate + O2 -> Hydrogen peroxide + Orotate  (cytosol)
   Genes: pyrK [BSU15530] and pyrD [BSU15540]

4. Orotate phosphoribosyltransferase, EC 2.4.2.10
   Orotate + 5-Phospho-alpha-D-ribose 1-diphosphate -> Orotidine 5'-phosphate + Diphosphate  (cytosol)
   Genes: pyrE [BSU15560]

5. Orotidine-5'-phosphate decarboxylase, EC 4.1.1.23
   H+ + Orotidine 5'-phosphate -> CO2 + UMP  (cytosol)
   Genes: pyrF [BSU15550]

6. Glutamine phosphoribosyldiphosphate amidotransferase, EC 2.4.2.14
   L-Glutamine + H2O + 5-Phospho-alpha-D-ribose 1-diphosphate -> L-Glutamate + Diphosphate + 5-Phospho-beta-D-ribosylamine  (cytosol)
   Genes: purF [BSU06490]

7. Phosphoribosylglycinamide synthase, EC 6.3.4.13
   ATP + Glycine + 5-Phospho-beta-D-ribosylamine -> ADP + N1-(5-Phospho-D-ribosyl)glycinamide + H+ + Phosphate  (cytosol)
   Genes: purD [BSU06530]

8. Phosphoribosylglycinamide formyltransferase, EC 2.1.2.2
   10-Formyltetrahydrofolate + N1-(5-Phospho-D-ribosyl)glycinamide -> N2-Formyl-N1-(5-phospho-D-ribosyl)glycinamide + H+ + 5,6,7,8-Tetrahydrofolate  (cytosol)
   Genes: purN [BSU06510]

9. Phosphoribosylaminoimidazolesuccinocarboxamide synthase, EC 6.3.2.6
   5-amino-1-(5-phospho-D-ribosyl)imidazole-4-carboxylate + L-Aspartate + ATP -> (S)-2-[5-Amino-1-(5-phospho-D-ribosyl)imidazole-4-carboxamido]succinate + ADP + H+ + Phosphate  (cytosol)
   Genes: purC [BSU06450]

10. Adenylosuccinate lyase, EC 4.3.2.2
   (S)-2-[5-Amino-1-(5-phospho-D-ribosyl)imidazole-4-carboxamido]succinate -> 5-Amino-1-(5-Phospho-D-ribosyl)imidazole-4-carboxamide + Fumarate  (cytosol)
   Genes: purB [BSU06440]

11. Phosphoribosylaminoimidazolecarboxamide formyltransferase, EC 2.1.2.3
   10-Formyltetrahydrofolate + 5-Amino-1-(5-Phospho-D-ribosyl)imidazole-4-carboxamide -> 5-Formamido-1-(5-phospho-D-ribosyl)imidazole-4-carboxamide + 5,6,7,8-Tetrahydrofolate  (cytosol)
   Genes: purH [BSU06520]

12. IMP cyclohydrolase, EC 2.1.2.3, 3.5.4.10
   5-Formamido-1-(5-phospho-D-ribosyl)imidazole-4-carboxamide -> H2O + IMP  (cytosol)
   Genes: purH [BSU06520]

13. Adenylosuccinate synthase, EC 6.3.4.4
   L-Aspartate + GTP + IMP -> N6-(1,2-Dicarboxyethyl)-AMP + GDP + 2 H+ + Phosphate  (cytosol)
   Genes: purA [BSU40420]

14. Adenylsuccinate lyase, EC 4.3.2.2
   N6-(1,2-Dicarboxyethyl)-AMP -> AMP + Fumarate  (cytosol)
   Genes: purB [BSU06440]

15. IMP dehydrogenase, EC 1.1.1.205
   H2O + IMP + Nicotinamide adenine dinucleotide -> H+ + Nicotinamide adenine dinucleotide - reduced + Xanthosine 5'-phosphate  (cytosol)
   Genes: guaB [BSU00090]

16. GMP synthase, EC 6.3.5.2
   ATP + L-Glutamine + H2O + Xanthosine 5'-phosphate -> AMP + L-Glutamate + GMP + 2 H+ + Diphosphate  (cytosol)
   Genes: guaA [BSU06360]

Genes: purB, purA, purH, pyrB, pyrC, pyrK, pyrD, purF, purN, guaA, guaB, purD, purC, pyrF, pyrE